# C5-Branched dibasic acid metabolism - Enterobacter sp. HK169
KEGG pathway enhk00660
Organism: Enterobacter sp. HK169 (Prokaryotes > Bacteria > Enterobacteria > Enterobacter)
The steps and any description are KEGG's general ones. This genome's genes are matched to them by orthology.
Only part of this genome's gene assignments is listed here.
Class: Metabolism > Carbohydrate metabolism

## Isoleucine biosynthesis, pyruvate => 2-oxobutanoate (module M00535, partly present)
Step 1: Pyruvate => (R)-2-Methylmalate. Reaction R07399.
Step 2: (R)-2-Methylmalate <=> 2-Methylmaleate. (R)-2-Methylmalate <=> 2-Methylmaleate + H2O (R03896, EC 4.2.1.35). Catalysed by 3-isopropylmalate/(R)-2-methylmalate dehydratase large subunit: leuC (EnteroDNA1_03476); 3-isopropylmalate/(R)-2-methylmalate dehydratase small subunit: leuD1 (EnteroDNA1_03475).
Step 3: 2-Methylmaleate <=> D-erythro-3-Methylmalate. 2-Methylmaleate + H2O <=> D-erythro-3-Methylmalate (R03898, EC 4.2.1.35). Catalysed by 3-isopropylmalate/(R)-2-methylmalate dehydratase large subunit: leuC; 3-isopropylmalate/(R)-2-methylmalate dehydratase small subunit: leuD1.
Step 4: D-erythro-3-Methylmalate <=> 2-Oxobutanoate. 2-Oxobutanoate + CO2 + NADH + H+ <=> D-erythro-3-Methylmalate + NAD+ (R00994, EC 1.1.1.85). Catalysed by 3-isopropylmalate dehydrogenase: leuB (EnteroDNA1_03477).

## Further reactions
  Pyruvate => (S)-2-Acetolactate. (S)-2-Acetolactate + CO2 <=> 2 Pyruvate (R00226, EC 2.2.1.6). Catalysed by acetolactate synthase I/III small subunit: ilvH (EnteroDNA1_03481); acetolactate synthase II small subunit: ilvM (EnteroDNA1_02628).
  Itaconate <=> Itaconyl-CoA. ATP + Itaconate + CoA <=> ADP + Orthophosphate + Itaconyl-CoA (R02404, EC 6.2.1.5). Catalysed by succinyl-CoA synthetase alpha subunit: sucD_2 (EnteroDNA1_04018); succinyl-CoA synthetase beta subunit: sucC (EnteroDNA1_04017).
